Lactobacillus reuteri ATCC 53608 (Tjmoutinho/Lactobacillus): D-Glutamine and D-glutamate metabolism
Organism: Limosilactobacillus reuteri subsp. suis
3 reactions and 3 genes.
The model file names no subsystems; reactions are grouped by the subsystem or pathway that their identifiers have in BiGG, VMH, KEGG or MetaCyc, so a group may be only a fragment of its pathway.

reaction | equation | compartment | EC | gene rule | PMID
rxn00193_c: glutamate racemase | L-Glutamate <=> D-Glutamate | cytosol | 5.1.1.3 | 927703_._3_._peg_._1511 or 927703_._3_._peg_._336 | -
rxn02008_c: UDP-N-acetylmuramoyl-L-alanine:D-glutamate ligase(ADP-forming) | ATP + D-Glutamate + UDP-N-acetylmuramoyl-L-alanine => ADP + Phosphate + H+ + UDP-N-acetylmuramoyl-L-alanyl-D-glutamate | cytosol | 6.3.2.9 | 927703_._3_._peg_._358 | -
rxn02286_c: UDP-N-acetylmuramate:L-alanine ligase (ADP-forming) | ATP + L-Alanine + UDP-MurNAc => ADP + Phosphate + H+ + UDP-N-acetylmuramoyl-L-alanine | cytosol | 6.3.2.8 | - | -

Genes: 927703_._3_._peg_._358, 927703_._3_._peg_._1511, 927703_._3_._peg_._336